Pentose and glucuronate interconversions in Acinetobacter baylyi ADP1
Subsystem of Acinetobacter_sp._ADP1_SEED_model (yw595/SEED), a genome-scale metabolic model of Acinetobacter baylyi ADP1. It holds 3 reactions and 5 genes.
The model file names no subsystems; reactions are grouped by the subsystem or pathway that their identifiers have in BiGG, VMH, KEGG or MetaCyc, so a group may be only a fragment of its pathway.

1. 2,5-dioxopentanoate:NADP+ 5-oxidoreductase (rxn00196_2), EC 1.2.1.26
   H2O + NADP + 2,5-Dioxopentanoate <=> NADPH + 2-Oxoglutarate + 2 H+  (cytosol)
   Genes: peg.103

2. UTP:alpha-D-glucose-1-phosphate uridylyltransferase (rxn00213_2), EC 2.7.7.9
   UTP + Glucose-1-phosphate => PPi + UDP-glucose  (cytosol)
   Genes: peg.14

3. UDPglucose:NAD+ oxidoreductase (rxn00211_2), EC 1.1.1.22
   H2O + 2 NAD + UDP-glucose <=> 2 NADH + 3 H+ + UDPglucuronate  (cytosol)
   Genes: (peg.15) or (peg.3) or (peg.1257)